One subsystem of BiGGr 42897_88, a genome-scale metabolic model of Shigella flexneri 2a (genome 42897.88): 26 reactions and 21 genes.
The model file names no subsystems; reactions are grouped by the subsystem or pathway that their identifiers have in BiGG, VMH, KEGG or MetaCyc, so a group may be only a fragment of its pathway.

- (S)-dihydroorotate + H2O <-> N-carbamoyl-L-aspartate(2-) + hydron in the cytosol. dihydroorotase (EC 3.5.2.3), encoded by KCNLKOCK_02139.
- hydron + orotidine 5'-phosphate(3-) -> CO2 + uridine 5'-monophosphate(2-) in the cytosol. orotidine-5'-phosphate decarboxylase (EC 4.1.1.23), encoded by KCNLKOCK_01904.
- guanosine 5'-monophosphate(2-) + 2 hydron + NADPH(4-) -> IMP(2-) + NADP(3-) + ammonium in the cytosol. GMP reductase (EC 1.7.1.7), encoded by KCNLKOCK_03258.
- H2O + IMP(2-) <-> 5-formamido-1-(5-phospho-D-ribosyl)imidazole-4-carboxamide(2-) in the cytosol. IMP cyclohydrolase (EC 2.1.2.3, 3.5.4.10), encoded by KCNLKOCK_03779.
- (6R)-10-formyltetrahydrofolate(2-) + 5-amino-1-(5-phospho-D-ribosyl)imidazole-4-carboxamide(2-) <-> 5-formamido-1-(5-phospho-D-ribosyl)imidazole-4-carboxamide(2-) + (6S)-5,6,7,8-tetrahydrofolate(2-) in the cytosol. phosphoribosylaminoimidazolecarboxamide formyltransferase (EC 2.1.2.3), encoded by KCNLKOCK_03779.
- (6R)-10-formyltetrahydrofolate(2-) + N(1)-(5-phospho-beta-D-ribosyl)glycinamide(1-) <-> N(2)-formyl-N(1)-(5-phospho-beta-D-ribosyl)glycinamide(2-) + hydron + (6S)-5,6,7,8-tetrahydrofolate(2-) in the cytosol. phosphoribosylglycinamide formyltransferase (EC 2.1.2.2), encoded by KCNLKOCK_00486.
- ATP(4-) + N(2)-formyl-N(1)-(5-phospho-beta-D-ribosyl)glycinamide(2-) + L-glutamine + H2O -> ADP(3-) + 2-formamido-N(1)-(5-O-phosphonato-beta-D-ribosyl)acetamidine + L-glutamate(1-) + hydron + phosphate in the cytosol. phosphoribosylformylglycinamidine synthase (EC 6.3.5.3), encoded by KCNLKOCK_00422.
- ATP(4-) + glycine + 5-phospho-beta-D-ribosylaminium(1-) <-> ADP(3-) + N(1)-(5-phospho-beta-D-ribosyl)glycinamide(1-) + hydron + phosphate in the cytosol. phosphoribosylglycinamide synthase (EC 6.3.4.13), encoded by KCNLKOCK_03780.
- ATP(4-) + formate + N(1)-(5-phospho-beta-D-ribosyl)glycinamide(1-) -> ADP(3-) + N(2)-formyl-N(1)-(5-phospho-beta-D-ribosyl)glycinamide(2-) + hydron + phosphate in the cytosol. GAR transformylase-T (EC 2.1.2, 2.1.2.-), encoded by KCNLKOCK_01261.
- H2O + IMP(2-) + NAD(1-) -> hydron + NADH(2-) + 5'-xanthylate(2-) in the cytosol. IMP dehydrogenase (EC 1.1.1.205), encoded by KCNLKOCK_00474.
- ATP(4-) + L-glutamine + H2O + 5'-xanthylate(2-) -> adenosine 5'-monophosphate(2-) + L-glutamate(1-) + guanosine 5'-monophosphate(2-) + 2 hydron + diphosphate(3-) in the cytosol. GMP synthase (EC 6.3.5.2), encoded by KCNLKOCK_00475.
- N(6)-(1,2-dicarboxylatoethyl)-AMP(4-) <-> adenosine 5'-monophosphate(2-) + fumarate(2-) in the cytosol. adenylsuccinate lyase (EC 4.3.2.2), encoded by KCNLKOCK_02048.
- SAICAR(4-) <-> 5-amino-1-(5-phospho-D-ribosyl)imidazole-4-carboxamide(2-) + fumarate(2-) in the cytosol. adenylosuccinate lyase (EC 4.3.2.2), encoded by KCNLKOCK_02048.
- (S)-dihydroorotate + fumarate(2-) -> orotate + succinate(2-) in the cytosol. Fumarate dependent DHORD (EC 1.3.98.1), no gene assigned.
- orotidine 5'-phosphate(3-) + diphosphate(3-) <-> orotate + 5-O-phosphonato-alpha-D-ribofuranosyl diphosphate(5-) in the cytosol. orotate phosphoribosyltransferase (EC 2.4.2.10), encoded by KCNLKOCK_04228.
- L-glutamine + H2O + 5-O-phosphonato-alpha-D-ribofuranosyl diphosphate(5-) -> L-glutamate(1-) + diphosphate(3-) + 5-phospho-beta-D-ribosylaminium(1-) in the cytosol. glutamine phosphoribosyldiphosphate amidotransferase (EC 2.4.2.14), encoded by KCNLKOCK_00660.
- ATP(4-) + ammonium + 5'-xanthylate(2-) -> adenosine 5'-monophosphate(2-) + guanosine 5'-monophosphate(2-) + 2 hydron + diphosphate(3-) in the cytosol. GMP synthase (EC 6.3.5.2), encoded by KCNLKOCK_00475.
- L-aspartate(1-) + GTP(4-) + IMP(2-) -> N(6)-(1,2-dicarboxylatoethyl)-AMP(4-) + GDP(3-) + 2 hydron + phosphate in the cytosol. adenylosuccinate synthase (EC 6.3.4.4), encoded by KCNLKOCK_03463.
- (S)-dihydroorotate + menaquinone-8 -> menaquinol-8 + orotate in the cytosol. dihydroorotic acid (menaquinone-8), encoded by KCNLKOCK_02335.
- 5-amino-1-(5-phosphonato-D-ribosyl)imidazole-4-carboxylate <-> 5-carboxylatoamino-1-(5-O-phosphonato-D-ribosyl)imidazole(3-) in the cytosol. phosphoribosylaminoimidazole carboxylase (mutase rxn) (EC 5.4.99.18), encoded by KCNLKOCK_02894.
- (S)-dihydroorotate + ubiquinone-8 -> orotate + ubiquinol-8 in the cytosol. dihydoorotic acid dehydrogenase (quinone8), encoded by KCNLKOCK_02335.
- ATP(4-) + L-glutamine + H2O + UTP(4-) -> ADP(3-) + CTP(4-) + L-glutamate(1-) + 2 hydron + phosphate in the cytosol. CTP synthase (glutamine) (EC 6.3.4.2), encoded by KCNLKOCK_00210.
- 5-amino-1-(5-phosphonato-D-ribosyl)imidazole-4-carboxylate + L-aspartate(1-) + ATP(4-) -> SAICAR(4-) + ADP(3-) + hydron + phosphate in the cytosol. phosphoribosylaminoimidazolesuccinocarboxamide synthase (EC 6.3.2.6), encoded by KCNLKOCK_00514.
- D-ribofuranose 5-phosphate(2-) + uracil <-> H2O + pseudouridine 5'-phosphate(2-) in the cytosol. yUMP synthetase, encoded by KCNLKOCK_00808.
- ATP(4-) + pseudouridine -> ADP(3-) + hydron + pseudouridine 5'-phosphate(2-) in the cytosol. pseudouridine kinase, encoded by KCNLKOCK_00807.
- N(epsilon)-(5'-guanylyl)-N(alpha)-acetyl-L-lysine methyl ester(1-) + H2O -> guanosine 5'-monophosphate(2-) + N(alpha)-acetyl-L-lysine methyl ester(1+) in the cytosol. Purine Nucleoside Phorphoramidase, encoded by KCNLKOCK_02095.

Genes: KCNLKOCK_02139, KCNLKOCK_01904, KCNLKOCK_02335, KCNLKOCK_04228, KCNLKOCK_03779, KCNLKOCK_00474, KCNLKOCK_02894, KCNLKOCK_02048, KCNLKOCK_00210, KCNLKOCK_03463, KCNLKOCK_00475, KCNLKOCK_01261, KCNLKOCK_00660, KCNLKOCK_03258, KCNLKOCK_00486, KCNLKOCK_03780, KCNLKOCK_00422, KCNLKOCK_00514, KCNLKOCK_00808, KCNLKOCK_00807, KCNLKOCK_02095

Subsystem: Purine and Pyrimidine Biosynthesis